# Cardiolipin Biosynthesis CL(16:1(9Z)/18:4(6Z,9Z,12Z,15Z)/16:1(9Z)/16:0) (SMP0210424)

Organism: Homo sapiens
Category: Metabolic

## Reactions among these elements
1. Dihydroxyacetone phosphate + NADH => Glycerol 3-phosphate + NAD; enzyme: Glycerol-3-phosphate dehydrogenase [NAD(+)], cytoplasmic (GPD1)
2. LysoPA(16:1(9Z)/0:0) + Stearidonoyl-CoA => Coenzyme A + PA(16:1(9Z)/18:4(6Z,9Z,12Z,15Z)); enzyme: 1-Acyl-sn-glycerol-3-phosphate acyltransferase epsilon

## Proteins
Glycerol-3-phosphate dehydrogenase [NAD(+)], cytoplasmic (GPD1, P21695); 1-Acyl-sn-glycerol-3-phosphate acyltransferase epsilon (AGPAT5, Q9NUQ2); Phosphatidate cytidylyltransferase 2 (CDS2, O95674); CDP-diacylglycerol--glycerol-3-phosphate 3-phosphatidyltransferase, mitochondrial (PGS1, Q32NB8); Phosphatidylglycerophosphatase and protein-tyrosine phosphatase 1 (PTPMT1, Q8WUK0); Cardiolipin synthase (CRLS1, Q9UJA2); Glycerol-3-phosphate acyltransferase

## Genes in the diagram
GPAM

## Metabolites
CDP-DG(16:1(9Z)/16:0); Coenzyme A; Cytidine monophosphate; Cytidine triphosphate; Dihydroxyacetone phosphate; Glycerol 3-phosphate; Hydrogen Ion; LysoPA(16:1(9Z)/0:0); NAD; NADH; PA(16:1(9Z)/18:4(6Z,9Z,12Z,15Z)); PG(16:0/16:0); Phosphate; Pyrophosphate; Stearidonoyl-CoA; Water

## Summary
Cardiolipin (CL) is an important component of the inner mitochondrial membrane where it constitutes about 20% of the total lipid composition. It is essential for the optimal function of numerous enzymes that are involved in mitochondrial energy metabolism (Wikipedia). Cardiolipin biosynthesis occurs mainly in the mitochondria, but there also exists an alternative synthesis route for CDP-diacylglycerol that takes place in the endoplasmic reticulum. This second route may supplement this pathway. All membrane-localized enzymes are coloured dark green in the image. First, dihydroxyacetone phosphate (or glycerone phosphate) from glycolysis is used by the cytosolic enzyme glycerol-3-phosphate dehydrogenase [NAD(+)] to synthesize sn-glycerol 3-phosphate. Second, the mitochondrial outer membrane enzyme glycerol-3-phosphate acyltransferase esterifies an acyl-group to the sn-1 position of sn-glycerol 3-phosphate to form 1-acyl-sn-glycerol 3-phosphate (lysophosphatidic acid or LPA). Third, the enzyme 1-acyl-sn-glycerol-3-phosphate acyltransferase converts LPA into phosphatidic acid (PA or 1,2-diacyl-sn-glycerol 3-phosphate) by esterifying an acyl-group to the sn-2 position of the glycerol backbone. PA is then transferred to the inner mitochondrial membrane to continue cardiolipin synthesis. Fourth, magnesium-dependent phosphatidate cytidylyltransferase catalyzes the conversion of PA into CDP-diacylglycerol. Fifth, CDP-diacylglycerol--glycerol-3-phosphate 3-phosphatidyltransferase synthesizes phosphatidylglycerophosphate (PGP). Sixth, phosphatidylglycerophosphatase and protein-tyrosine phosphatase dephosphorylates PGP to form phosphatidylglycerol (PG). Last, cardiolipin synthase catalyzes the synthesis of cardiolipin by transferring a phosphatidyl group from a second CDP-diacylglycerol to PG. It requires a divalent metal cation cofactor.

## References
PMID 16678169, PMID 21173190, PMID 22409430, PMID 18238778, PMID 24549054, PMID 7772607, PMID 14702039, PMID 17974005